nitrate reduction IX (dissimilatory) in an organism or community that the file does not name
Subsystem of filtered-Reactions.tbl (DriesClose/Validation-PaRMMoSaHN), a genome-scale metabolic model of an organism or community that the file does not name. It holds 7 reactions and 1 gene.

- Glycerol-3-phosphate + Menaquinone 7 => Glycerone-phosphate + mql7 in the cytosol. glycerol-3-phosphate dehydrogenase (menaquinone 7) (EC 1.1.5.3), encoded by EABAIN_06695.
- Glycerol-3-phosphate + Ubiquinone-8 => Glycerone-phosphate + Ubiquinol-8 in the cytosol. sn-glycerol 3-phosphate:ubiquinone-8 oxidoreductase (EC 1.1.5.3), encoded by EABAIN_06695.
- Glycerol-3-phosphate + Menaquinone 8 => Glycerone-phosphate + Menaquinol 8 in the cytosol. glycerol-3-phosphate dehydrogenase (menaquinone-8) (EC 1.1.5.3), encoded by EABAIN_06695.
- Glycerol-3-phosphate + 2-Demethylmenaquinone 8 => Glycerone-phosphate + 2-Demethylmenaquinol 8 in the cytosol. anaerobic glycerol-3-phosphate dehydrogenase (EC 1.1.5.3), encoded by EABAIN_06695.
- Glycerol-3-phosphate + methylmenaquinone 7 => Glycerone-phosphate + methymenaquinol 7 in the cytosol. glycerol-3-phosphate dehydrogenase (methylmenaquinone 7) (EC 1.1.5.3), encoded by EABAIN_06695.
- Glycerol-3-phosphate + Q => Glycerone-phosphate + QH2 in the cytosol. sn-glycerol 3-phosphate:ubiquinone oxidoreductase (EC 1.1.5.3), encoded by EABAIN_06695.
- Glycerol-3-phosphate + Chinone => Glycerone-phosphate + Quinol in the cytosol. sn-glycerol 3-phosphate:quinone oxidoreductase (EC 1.1.5.3), encoded by EABAIN_06695.